Nucleotide metabolism - Paramagnetospirillum magneticum
KEGG pathway mag01232
Organism: Paramagnetospirillum magneticum (Prokaryotes > Bacteria > Alphaproteobacteria > Paramagnetospirillum)
The steps and any description are KEGG's general ones. This genome's genes are matched to them by orthology.
Class: Pathway map

[Guanine ribonucleotide biosynthesis, IMP => GDP,GTP (module M00050, complete in this genome)]
1. IMP => Xanthosine 5'-phosphate. IMP + NAD+ + H2O <=> Xanthosine 5'-phosphate + NADH + H+ (R01130, EC 1.1.1.205). Catalysed by IMP dehydrogenase: amb3781.
2. Xanthosine 5'-phosphate => GMP. ATP + Xanthosine 5'-phosphate + Ammonia <=> AMP + Diphosphate + GMP (R01230, EC 6.3.5.2). Catalysed by GMP synthase (glutamine-hydrolysing): amb0732, amb3473. Alternatively: ATP + Xanthosine 5'-phosphate + L-Glutamine + H2O <=> AMP + Diphosphate + GMP + L-Glutamate (R01231, EC 6.3.5.2). Catalysed by GMP synthase (glutamine-hydrolysing): amb0732, amb3473.
3. GMP <=> GDP. ATP + GMP <=> ADP + GDP (R00332, EC 2.7.4.8). Catalysed by guanylate kinase: amb0748.
4. GDP <=> GTP. ATP + GDP <=> ADP + GTP (R00330, EC 2.7.4.6). Catalysed by nucleoside-diphosphate kinase: amb3561.

[Pyrimidine ribonucleotide biosynthesis, UMP => UDP/UTP,CDP/CTP (module M00052, complete in this genome)]
1. UMP <=> UDP. ATP + UMP <=> ADP + UDP (R00158, EC 2.7.4.22). Catalysed by uridylate kinase: amb2496.
2. UDP <=> UTP. ATP + UDP <=> ADP + UTP (R00156, EC 2.7.4.6). Catalysed by nucleoside-diphosphate kinase: amb3561.
3. UTP => CTP. ATP + UTP + Ammonia <=> ADP + Orthophosphate + CTP (R00571, EC 6.3.4.2). Catalysed by CTP synthase: amb1821. Alternatively: ATP + UTP + L-Glutamine + H2O <=> ADP + Orthophosphate + CTP + L-Glutamate (R00573, EC 6.3.4.2). Catalysed by CTP synthase: amb1821.
4. CTP <=> CDP. ATP + CDP <=> ADP + CTP (R00570, EC 2.7.4.6). Catalysed by nucleoside-diphosphate kinase: amb3561.

[Adenine ribonucleotide biosynthesis, IMP => ADP,ATP (module M00049, complete in this genome)]
1. IMP => N6-(1,2-Dicarboxyethyl)-AMP. GTP + IMP + L-Aspartate <=> GDP + Orthophosphate + N6-(1,2-Dicarboxyethyl)-AMP (R01135, EC 6.3.4.4). Catalysed by adenylosuccinate synthase: amb3190.
2. N6-(1,2-Dicarboxyethyl)-AMP => AMP. N6-(1,2-Dicarboxyethyl)-AMP <=> Fumarate + AMP (R01083, EC 4.3.2.2). Catalysed by adenylosuccinate lyase: amb3052.
3. AMP <=> ADP. ATP + AMP <=> 2 ADP (R00127, EC 2.7.4.3). Catalysed by adenylate kinase: amb3110.
4. ADP <=> ATP. ATP + NDP <=> ADP + Nucleoside triphosphate (R00331, EC 2.7.4.6). Catalysed by nucleoside-diphosphate kinase: amb3561.

[Deoxyribonucleotide biosynthesis, ADP/GDP/CDP/UDP => dATP/dGTP/dCTP/dUTP (module M00053, partly present)]
1. ADP => dADP. dADP + Thioredoxin disulfide + H2O <=> Thioredoxin + ADP (R02017, EC 1.17.4.1). Catalysed by ribonucleoside-diphosphate reductase alpha chain: amb2746, amb4446.
2. dADP <=> dATP. ATP + dADP <=> ADP + dATP (R01137, EC 2.7.4.6). Catalysed by nucleoside-diphosphate kinase: amb3561.
3. New starting compound: GDP => dGDP. dGDP + Thioredoxin disulfide + H2O <=> GDP + Thioredoxin (R02019, EC 1.17.4.1). Catalysed by ribonucleoside-diphosphate reductase alpha chain: amb2746, amb4446.
4. dGDP <=> dGTP. ATP + dGDP <=> ADP + dGTP (R01857, EC 2.7.4.6). Catalysed by nucleoside-diphosphate kinase: amb3561.
5. New starting compound: CDP => dCDP. dCDP + Thioredoxin disulfide + H2O <=> Thioredoxin + CDP (R02024, EC 1.17.4.1). Catalysed by ribonucleoside-diphosphate reductase alpha chain: amb2746, amb4446.
6. dCDP <=> dCTP. ATP + dCDP <=> ADP + dCTP (R02326, EC 2.7.4.6). Catalysed by nucleoside-diphosphate kinase: amb3561.
7. New starting compound: UDP <=> dUDP. dUDP + Thioredoxin disulfide + H2O <=> Thioredoxin + UDP (R02018, EC 1.17.4.1). Catalysed by ribonucleoside-diphosphate reductase alpha chain: amb2746, amb4446.
8. dUDP <=> dUTP. ATP + dUDP <=> ADP + dUTP (R02331, EC 2.7.4.6). Catalysed by nucleoside-diphosphate kinase: amb3561.

[Pyrimidine deoxyribonucleotide biosynthesis, UDP => dTTP (module M00938, partly present)]
1. UDP <=> dUDP. Reaction R02018 (amb2746, amb4446), as in step 7 of module M00053.
2. dUDP <=> dUTP. Reaction R02331 (amb3561), as in step 8 of module M00053.
3. dUTP => dUMP. dUTP + H2O <=> dUMP + Diphosphate (R02100, EC 3.6.1.23). Catalysed by dUTP diphosphatase: amb0201.
4. dUMP => dTMP. dUMP + 5,10-Methylenetetrahydrofolate <=> Dihydrofolate + dTMP (R02101, EC 2.1.1.45). Catalysed by thymidylate synthase: amb1327.
5. dTMP => dTDP. ATP + dTMP <=> ADP + dTDP (R02094, EC 2.7.4.9). Catalysed by dTMP kinase: amb2450.
6. dTDP <=> dTTP. ATP + dTDP <=> ADP + dTTP (R02093, EC 2.7.4.6). Catalysed by nucleoside-diphosphate kinase: amb3561.

[Adenine ribonucleotide degradation, AMP => Urate (module M00958, partly present)]
1. AMP => IMP. Reaction R00181. No gene is listed for this step.
2. IMP => Inosine. IMP + H2O <=> Inosine + Orthophosphate (R01126, EC 3.1.3.5). Catalysed by 5'/3'-nucleotidase: amb2520.
3. From the substrate of step 1: AMP => Adenosine. AMP + H2O <=> Adenosine + Orthophosphate (R00183, EC 3.1.3.5). Catalysed by 5'/3'-nucleotidase: amb2520.
4. Adenosine => Inosine. Adenosine + H2O <=> Inosine + Ammonia (R01560, EC 3.5.4.4). Catalysed by purine-nucleoside/S-methyl-5'-thioadenosine phosphorylase / adenosine deaminase: amb0593.
5. Inosine <=> Hypoxanthine. Inosine + Orthophosphate <=> Hypoxanthine + alpha-D-Ribose 1-phosphate (R01863, EC 2.4.2.1). Catalysed by purine-nucleoside/S-methyl-5'-thioadenosine phosphorylase / adenosine deaminase: amb0593.
6. Hypoxanthine => Xanthine. Reaction R01768 or R01769. No gene is listed for this step.
7. Xanthine => Urate. Reaction R02103 or R02107. No gene is listed for this step.

[Guanine ribonucleotide degradation, GMP => Urate (module M00959, partly present)]
1. GMP => Guanosine. GMP + H2O <=> Guanosine + Orthophosphate (R01227, EC 3.1.3.5). Catalysed by 5'/3'-nucleotidase: amb2520.
2. Guanosine <=> Guanine. Guanosine + Orthophosphate <=> Guanine + alpha-D-Ribose 1-phosphate (R02147, EC 2.4.2.1). Catalysed by purine-nucleoside/S-methyl-5'-thioadenosine phosphorylase / adenosine deaminase: amb0593.
3. Guanine => Xanthine. Reaction R01676. No gene is listed for this step.
4. Xanthine => Urate. Reaction R02103 or R02107. No gene is listed for this step.

[Further reactions]
- Adenine <=> AMP. AMP + Diphosphate <=> Adenine + 5-Phospho-alpha-D-ribose 1-diphosphate (R00190, EC 2.4.2.7). Catalysed by adenine phosphoribosyltransferase: amb2849.
- dGMP => Deoxyguanosine. dGMP + H2O <=> Deoxyguanosine + Orthophosphate (R01968, EC 3.1.3.5, 3.1.3.89). Catalysed by 5'/3'-nucleotidase: amb2520; 5'-nucleotidase: amb2071.
- Guanine => GMP. GMP + Diphosphate <=> Guanine + 5-Phospho-alpha-D-ribose 1-diphosphate (R01229, EC 2.4.2.22). Catalysed by xanthine phosphoribosyltransferase: amb4308.
- dGMP <=> dGDP. ATP + dGMP <=> ADP + dGDP (R02090, EC 2.7.4.8). Catalysed by guanylate kinase: amb0748.
- UMP => Uridine. UMP + H2O <=> Uridine + Orthophosphate (R00963, EC 3.1.3.5). Catalysed by 5'/3'-nucleotidase: amb2520.
- CMP => Cytidine. CMP + H2O <=> Cytidine + Orthophosphate (R00511, EC 3.1.3.5). Catalysed by 5'/3'-nucleotidase: amb2520.
- CMP <=> CDP. ATP + CMP <=> ADP + CDP (R00512, EC 2.7.4.25). Catalysed by CMP/dCMP kinase: amb4262.
- dCMP => dUMP. dCMP + H2O <=> dUMP + Ammonia (R01663, EC 3.5.4.12). Catalysed by dCMP deaminase: amb2697.
- dUMP => dUDP. ATP + dUMP <=> ADP + dUDP (R02098, EC 2.7.4.9). Catalysed by dTMP kinase: amb2450.
- dUMP => Deoxyuridine. dUMP + H2O <=> Deoxyuridine + Orthophosphate (R02102, EC 3.1.3.5, 3.1.3.89). Catalysed by 5'/3'-nucleotidase: amb2520; 5'-nucleotidase: amb2071.
- dCMP => Deoxycytidine. dCMP + H2O <=> Deoxycytidine + Orthophosphate (R01664, EC 3.1.3.5, 3.1.3.89). Catalysed by 5'/3'-nucleotidase: amb2520; 5'-nucleotidase: amb2071.
- dCMP <=> dCDP. ATP + dCMP <=> ADP + dCDP (R01665, EC 2.7.4.25). Catalysed by CMP/dCMP kinase: amb4262.
- dCTP => dUTP. dCTP + H2O <=> dUTP + Ammonia (R02325, EC 3.5.4.13). Catalysed by dCTP deaminase: amb1527.
- dTMP => Thymidine. dTMP + H2O <=> Thymidine + Orthophosphate (R01569, EC 3.1.3.5, 3.1.3.89). Catalysed by 5'/3'-nucleotidase: amb2520; 5'-nucleotidase: amb2071.
- dTTP => dTMP. dTTP + H2O <=> dTMP + Diphosphate (R11323, EC 3.6.1.9, 3.6.1.-). Catalysed by nucleoside triphosphate diphosphatase: amb2392; nucleoside triphosphate pyrophosphatase: amb3338, amb4548.
- Adenosine <=> Adenine. Adenosine + Orthophosphate <=> Adenine + alpha-D-Ribose 1-phosphate (R01561, EC 2.4.2.1). Catalysed by purine-nucleoside/S-methyl-5'-thioadenosine phosphorylase / adenosine deaminase: amb0593.
- Xanthine => Xanthosine 5'-phosphate. Xanthosine 5'-phosphate + Diphosphate <=> Xanthine + 5-Phospho-alpha-D-ribose 1-diphosphate (R02142, EC 2.4.2.22). Catalysed by xanthine phosphoribosyltransferase: amb4308.
- Xanthosine 5'-phosphate => Xanthosine. Xanthosine 5'-phosphate + H2O <=> Xanthosine + Orthophosphate (R02719, EC 3.1.3.5). Catalysed by 5'/3'-nucleotidase: amb2520.
- ATP => AMP. ATP + H2O <=> AMP + Diphosphate (R00087, EC 3.6.1.9). Catalysed by nucleoside triphosphate diphosphatase: amb2392.
- GTP => GMP. GTP + H2O <=> GMP + Diphosphate (R00426, EC 3.6.1.9). Catalysed by nucleoside triphosphate diphosphatase: amb2392.
- UTP => UMP. UTP + H2O <=> UMP + Diphosphate (R00662, EC 3.6.1.9, 3.6.1.-). Catalysed by nucleoside triphosphate diphosphatase: amb2392; nucleoside triphosphate pyrophosphatase: amb3338, amb4548.
- CTP => CMP. CTP + H2O <=> CMP + Diphosphate (R00515, EC 3.6.1.9, 3.6.1.-). Catalysed by nucleoside triphosphate diphosphatase: amb2392; nucleoside triphosphate pyrophosphatase: amb3338, amb4548.
- XTP => Xanthosine 5'-phosphate. XTP + H2O <=> Xanthosine 5'-phosphate + Diphosphate (R02720, EC 3.6.1.66). Catalysed by XTP/dITP diphosphohydrolase: amb4499.
- dIDP <=> dITP. ATP + dIDP <=> ADP + dITP (R03530, EC 2.7.4.6). Catalysed by nucleoside-diphosphate kinase: amb3561.
- dITP => 2'-Deoxyinosine 5'-phosphate. dITP + H2O <=> 2'-Deoxyinosine 5'-phosphate + Diphosphate (R03531, EC 3.6.1.66). Catalysed by XTP/dITP diphosphohydrolase: amb4499.
- 2'-Deoxyinosine 5'-phosphate => Deoxyinosine. 2'-Deoxyinosine 5'-phosphate + H2O <=> Deoxyinosine + Orthophosphate (R12958, EC 3.1.3.5, 3.1.3.89). Catalysed by 5'/3'-nucleotidase: amb2520; 5'-nucleotidase: amb2071.
- IDP <=> ITP. ATP + IDP <=> ADP + ITP (R00722, EC 2.7.4.6). Catalysed by nucleoside-diphosphate kinase: amb3561.
- dAMP <=> dADP. ATP + dAMP <=> ADP + dADP (R01547, EC 2.7.4.3). Catalysed by adenylate kinase: amb3110.
- dAMP => Deoxyadenosine. dAMP + H2O <=> Deoxyadenosine + Orthophosphate (R02088, EC 3.1.3.5, 3.1.3.89). Catalysed by 5'/3'-nucleotidase: amb2520; 5'-nucleotidase: amb2071.

[Modules complete in this genome]
- Adenine ribonucleotide biosynthesis, IMP => ADP,ATP (M00049)
- Guanine ribonucleotide biosynthesis, IMP => GDP,GTP (M00050)
- Pyrimidine ribonucleotide biosynthesis, UMP => UDP/UTP,CDP/CTP (M00052)
